One subsystem of modelS_change4_glutamate_glutamine_130917_rev_GLUDxi_GLUDyi (tjasakumelj/gem_sco), a genome-scale metabolic model of Streptomyces coelicolor A3(2): 3 reactions and 8 genes.
The model file names no subsystems; reactions are grouped by the subsystem or pathway that their identifiers have in BiGG, VMH, KEGG or MetaCyc, so a group may be only a fragment of its pathway.

1. alcohol dehydrogenase (glycerol, NADP), EC 1.1.1.2, 1.1.1.21, 1.1.1.372
   Nicotinamide adenine dinucleotide phosphate - reduced + H+ + D-Glyceraldehyde <-> Nicotinamide adenine dinucleotide phosphate + Glycerol  (cytoplasm)
   Genes: SCO4945 or SCO4271

2. dihydroxyacetone kinase, EC 2.7.1.29
   ATP + Dihydroxyacetone -> H+ + ADP + Dihydroxyacetone phosphate  (cytoplasm)
   Genes: SCO0580

3. D-Glyceraldehyde dehydrogenase, EC 1.2.1.3
   H2O + Nicotinamide adenine dinucleotide + D-Glyceraldehyde <-> 2 H+ + Nicotinamide adenine dinucleotide - reduced + (R)-Glycerate  (cytoplasm)
   Genes: SCO1174 or SCO1706 or SCO3420 or SCO4913 or SCO5679

Genes: SCO4945, SCO4271, SCO0580, SCO1174, SCO1706, SCO3420, SCO4913, SCO5679

Subsystem: Glycerolipid metabolism